One subsystem of P3_G6 (Mvgnu/glyclact), a genome-scale metabolic model of an organism or community that the file does not name: 91 reactions and 14 genes.
The model file names no subsystems; reactions are grouped by the subsystem or pathway that their identifiers have in BiGG, VMH, KEGG or MetaCyc, so a group may be only a fragment of its pathway.

reaction | equation | compartment | EC | gene rule | PMID
2-acyl-glycerophospho-ethanolamine acyltransferase (n-C12:0) | 2-Acyl-sn-glycero-3-phosphoethanolamine (n-C12:0) + ATP + Dodecanoate (n-C12:0) -> AMP + Phosphatidylethanolamine (didodecanoyl, n-C12:0) + Diphosphate | cytosol | - | - | -
2-acyl-glycerophospho-ethanolamine acyltransferase (n-C16:1) | 2-Acyl-sn-glycero-3-phosphoethanolamine (n-C16:1) + ATP + Hexadecenoate (n-C16:1) -> AMP + Phosphatidylethanolamine (dihexadec-9enoyl, n-C16:1) + Diphosphate | cytosol | - | - | -
Acyl-(acyl carrier protein):phosphate acyltransferase (C12:0) | Dodecanoyl-ACP (n-C12:0ACP) + H+ + Phosphate -> Acyl carrier protein + Dodecanoly-phosphate (n-C12:0) | cytosol | - | ACHFPADA_01361 | -
Acyl-phosphate:glycerol-3-phosphate acyltransferase (C12:0) | Dodecanoly-phosphate (n-C12:0) + Glycerol 3-phosphate -> 1-dodecanoyl-sn-glycerol 3-phosphate + H+ + Phosphate | cytosol | - | - | -
1-tetradecanoyl-sn-glycerol 3-phosphate O-acyltransferase (n-C12:0) | 1-dodecanoyl-sn-glycerol 3-phosphate + Dodecanoyl-ACP (n-C12:0ACP) -> Acyl carrier protein + 1,2-didodecanoyl-sn-glycerol 3-phosphate | cytosol | 2.3.1.51 | ACHFPADA_01714 | -
CDP-diacylglycerol synthetase (n-C12:0) | CTP + H+ + 1,2-didodecanoyl-sn-glycerol 3-phosphate -> CDP-1,2-didodecanoylglycerol + Diphosphate | cytosol | 2.7.7.41 | - | -
Phosphatidylglycerol synthase (n-C12:0) | CDP-1,2-didodecanoylglycerol + Glycerol 3-phosphate -> CMP + H+ + Phosphatidylglycerophosphate (didodecanoyl, n-C12:0) | cytosol | 2.7.8.5 | - | -
Phosphatidylglycerol phosphate phosphatase (n-C14:0) | H2O + Phosphatidylglycerophosphate (didodecanoyl, n-C12:0) -> Phosphatidylglycerol (didodecanoyl, n-C12:0) + Phosphate | cytosol | 3.1.3.27 | ACHFPADA_00634 | -
Phosphatidate phosphatase (n-C12:0) | H2O + 1,2-didodecanoyl-sn-glycerol 3-phosphate -> 1,2-Diacyl-sn-glycerol (didodecanoyl, n-C12:0) + Phosphate | cytosol | - | ACHFPADA_00634 | -
Diacylglycerol kinase (n-C12:0) | 1,2-Diacyl-sn-glycerol (didodecanoyl, n-C12:0) + ATP -> ADP + H+ + 1,2-didodecanoyl-sn-glycerol 3-phosphate | cytosol | - | - | -
Acyl-(acyl carrier protein):phosphate acyltransferase (C14:1) | H+ + Phosphate + Cis-tetradec-7-enoyl-[acyl-carrier protein] (n-C14:1) -> Acyl carrier protein + Tetradecanoyl-phosphate (n-C14:1) | cytosol | - | ACHFPADA_01361 | -
Acyl-phosphate:glycerol-3-phosphate acyltransferase (C14:1) | Glycerol 3-phosphate + Tetradecanoyl-phosphate (n-C14:1) -> 1-tetradec-7-enoyl-sn-glycerol 3-phosphate + H+ + Phosphate | cytosol | - | - | -
1-tetradec-7-enoyl-sn-glycerol 3-phosphate O-acyltransferase (n-C14:1) | 1-tetradec-7-enoyl-sn-glycerol 3-phosphate + Cis-tetradec-7-enoyl-[acyl-carrier protein] (n-C14:1) -> Acyl carrier protein + 1,2-ditetradec-7-enoyl-sn-glycerol 3-phosphate | cytosol | 2.3.1.51 | ACHFPADA_01714 | -
CDP-diacylglycerol synthetase (n-C14:1) | CTP + H+ + 1,2-ditetradec-7-enoyl-sn-glycerol 3-phosphate -> CDP-1,2-ditetradec-7-enoylglycerol + Diphosphate | cytosol | 2.7.7.41 | - | -
Phosphatidylglycerol synthase (n-C14:1) | CDP-1,2-ditetradec-7-enoylglycerol + Glycerol 3-phosphate -> CMP + H+ + Phosphatidylglycerophosphate (ditetradec-7-enoyl, n-C14:1) | cytosol | - | - | -
Phosphatidylglycerol phosphate phosphatase (n-C14:1) | H2O + Phosphatidylglycerophosphate (ditetradec-7-enoyl, n-C14:1) -> Phosphatidylglycerol (ditetradec-7-enoyl, n-C14:1) + Phosphate | cytosol | - | ACHFPADA_00634 | -
Phosphatidylserine syntase (n-C14:1) | CDP-1,2-ditetradec-7-enoylglycerol + L-Serine -> CMP + H+ + Phosphatidylserine (ditetradec-7-enoyl, n-C14:1) | cytosol | - | - | -
Phosphatidylserine decarboxylase (n-C14:1) | H+ + Phosphatidylserine (ditetradec-7-enoyl, n-C14:1) -> CO2 + Phosphatidylethanolamine (ditetradec-7-enoyl, n-C14:1) | cytosol | - | - | -
Phosphatidate phosphatase (n-C14:1) | H2O + 1,2-ditetradec-7-enoyl-sn-glycerol 3-phosphate -> 1,2-Diacyl-sn-glycerol (ditetradec-7-enoyl, n-C14:1) + Phosphate | cytosol | - | ACHFPADA_00634 | -
Diacylglycerol kinase (n-C14:1) | 1,2-Diacyl-sn-glycerol (ditetradec-7-enoyl, n-C14:1) + ATP -> ADP + H+ + 1,2-ditetradec-7-enoyl-sn-glycerol 3-phosphate | cytosol | - | - | -
Acyl-(acyl carrier protein):phosphate acyltransferase (C16:1) | H+ + Cis-hexadec-9-enoyl-[acyl-carrier protein] (n-C16:1) + Phosphate -> Acyl carrier protein + Hexadecanoyl-phosphate (n-C16:1) | cytosol | - | ACHFPADA_01361 | -
Acyl-phosphate:glycerol-3-phosphate acyltransferase (C16:1) | Glycerol 3-phosphate + Hexadecanoyl-phosphate (n-C16:1) -> 1-hexadec-9-enoyl-sn-glycerol 3-phosphate + H+ + Phosphate | cytosol | - | - | -
1-hexadec-7-enoyl-sn-glycerol 3-phosphate O-acyltransferase (n-C16:1) | 1-hexadec-9-enoyl-sn-glycerol 3-phosphate + Cis-hexadec-9-enoyl-[acyl-carrier protein] (n-C16:1) -> Acyl carrier protein + 1,2-dihexadec-9-enoyl-sn-glycerol 3-phosphate | cytosol | 2.3.1.51 | ACHFPADA_01714 | -
CDP-diacylglycerol synthetase (n-C16:1) | CTP + H+ + 1,2-dihexadec-9-enoyl-sn-glycerol 3-phosphate -> CDP-1,2-dihexadec-9-enoylglycerol + Diphosphate | cytosol | 2.7.7.41 | - | -
Phosphatidylglycerol synthase (n-C16:1) | CDP-1,2-dihexadec-9-enoylglycerol + Glycerol 3-phosphate -> CMP + H+ + Phosphatidylglycerophosphate (dihexadec-9-enoyl, n-C16:1) | cytosol | 2.7.8.5 | - | -
Phosphatidylglycerol phosphate phosphatase (n-C16:1) | H2O + Phosphatidylglycerophosphate (dihexadec-9-enoyl, n-C16:1) -> Phosphatidylglycerol (dihexadec-9-enoyl, n-C16:1) + Phosphate | cytosol | 3.1.3.27 | ACHFPADA_00634 | -
Phosphatidate phosphatase (n-C16:1) | H2O + 1,2-dihexadec-9-enoyl-sn-glycerol 3-phosphate -> 1,2-Diacyl-sn-glycerol (dihexadec-9-enoyl, n-C16:1) + Phosphate | cytosol | - | ACHFPADA_00634 | -
Diacylglycerol kinase (n-C16:1) | 1,2-Diacyl-sn-glycerol (dihexadec-9-enoyl, n-C16:1) + ATP -> ADP + H+ + 1,2-dihexadec-9-enoyl-sn-glycerol 3-phosphate | cytosol | - | - | -
Glycerophosphodiester phosphodiesterase (Glycerophosphocholine) | Sn-Glycero-3-phosphocholine + H2O -> Choline + Glycerol 3-phosphate + H+ | cytosol | 3.1.4.2, 3.1.4.46 | ACHFPADA_02995 | -
Glycerol 3 phosphate dehydrogenase  NAD | Dihydroxyacetone phosphate + H+ + Nicotinamide adenine dinucleotide - reduced <-> Glycerol 3-phosphate + Nicotinamide adenine dinucleotide | cytosol | 1.1.1.8, 1.1.1.94 | ACHFPADA_01713 | -
Glycerol 3 phosphate dehydrogenase  menaquinone 7 | Glycerol 3-phosphate + Menaquinone 7 -> Dihydroxyacetone phosphate + Menaquinol 7 | cytosol | - | ACHFPADA_00410 | -
Phosphatidylglycerol synthase (n-C14:0) | CDP-1,2-ditetradecanoylglycerol + Glycerol 3-phosphate -> CMP + H+ + Phosphatidylglycerophosphate (ditetradecanoyl, n-C14:0) | cytosol | - | - | -
Phosphatidylglycerol phosphate phosphatase (n-C14:0) | H2O + Phosphatidylglycerophosphate (ditetradecanoyl, n-C14:0) -> Phosphatidylglycerol (ditetradecanoyl, n-C14:0) + Phosphate | cytosol | - | ACHFPADA_00634 | -
Phosphatidylglycerol synthase (n-C16:0) | CDP-1,2-dihexadecanoylglycerol + Glycerol 3-phosphate -> CMP + H+ + Phosphatidylglycerophosphate (dihexadecanoyl, n-C16:0) | cytosol | 2.7.8.5 | ACHFPADA_01800 | -
Phosphatidylglycerol phosphate phosphatase (n-C16:0) | H2O + Phosphatidylglycerophosphate (dihexadecanoyl, n-C16:0) -> Phosphatidylglycerol (dihexadecanoyl, n-C16:0) + Phosphate | cytosol | 3.1.3.27 | ACHFPADA_00634 | -
Phosphatidylglycerol synthase (n-C18:0) | CDP-1,2-dioctadecanoylglycerol + Glycerol 3-phosphate -> CMP + H+ + Phosphatidylglycerophosphate (dioctadecanoyl, n-C18:0) | cytosol | 2.7.8.5 | - | -
Phosphatidylglycerol phosphate phosphatase (n-C18:0) | H2O + Phosphatidylglycerophosphate (dioctadecanoyl, n-C18:0) -> Phosphatidylglycerol (dioctadecanoyl, n-C18:0) + Phosphate | cytosol | 3.1.3.27 | ACHFPADA_00634 | -
Phosphatidylglycerol synthase (n-C18:1) | CDP-1,2-dioctadec-11-enoylglycerol + Glycerol 3-phosphate -> CMP + H+ + Phosphatidylglycerophosphate (dioctadec-11-enoyl, n-C18:1) | cytosol | 2.7.8.5 | - | -
Phosphatidylglycerol phosphate phosphatase (n-C18:1) | H2O + Phosphatidylglycerophosphate (dioctadec-11-enoyl, n-C18:1) -> Phosphatidylglycerol (dioctadec-11-enoyl, n-C18:1) + Phosphate | cytosol | 3.1.3.27 | ACHFPADA_00634 | -
Glycerophosphodiester phosphodiesterase (Glycerophosphoethanolamine) | Sn-Glycero-3-phosphoethanolamine + H2O -> Ethanolamine + Glycerol 3-phosphate + H+ | cytosol | 3.1.4.2, 3.1.4.46 | ACHFPADA_01557 or ACHFPADA_02995 | -
Glycerophosphodiester phosphodiesterase (Glycerophosphoglycerol) | Glycerophosphoglycerol + H2O -> Glycerol 3-phosphate + Glycerol + H+ | cytosol | 3.1.4.46 | - | -
Glycerophosphodiester phosphodiesterase (Glycerophosphoinositol) | Sn-Glycero-3-phospho-1-inositol + H2O -> Glycerol 3-phosphate + H+ + Myo-Inositol | cytosol | 3.1.4.44 | ACHFPADA_00482 | -
Phosphatidylglycerol phosphate phosphatase (periplasm, n-C14:0) | H2O + Phosphatidylglycerophosphate (didodecanoyl, n-C12:0) -> Phosphatidylglycerol (didodecanoyl, n-C12:0) + Phosphate | periplasm | 3.1.3.27 | ACHFPADA_00634 | -
Cardiolipin synthase (periplasmic, n-C12:0) | 2 Phosphatidylglycerol (didodecanoyl, n-C12:0) <-> Cardiolipin (tetradodecanoyl, n-C12:0) + Glycerol | periplasm | - | ACHFPADA_02081 | -
Cardiolipin hydrolase (periplasm, n-C12:0) | Cardiolipin (tetradodecanoyl, n-C12:0) + H2O -> H+ + 1,2-didodecanoyl-sn-glycerol 3-phosphate + Phosphatidylglycerol (didodecanoyl, n-C12:0) | periplasm | - | - | -
Phosphatidate phosphatase (periplasmic, n-C12:0) | H2O + 1,2-didodecanoyl-sn-glycerol 3-phosphate -> 1,2-Diacyl-sn-glycerol (didodecanoyl, n-C12:0) + Phosphate | periplasm | - | ACHFPADA_00634 | -
Phospholipase A2 (phosphatidylglycerol, n-C12:0) (periplasm) | H2O + Phosphatidylglycerol (didodecanoyl, n-C12:0) -> 1-Acyl-sn-glycero-3-phosphoglycerol (n-C12:0) + Dodecanoate (n-C12:0) + H+ | periplasm | - | - | -
Lysophospholipase L1 (2-acylglycerophosphoglycerol, n-C12:0) (periplasm) | 1-Acyl-sn-glycero-3-phosphoglycerol (n-C12:0) + H2O -> Dodecanoate (n-C12:0) + Glycerophosphoglycerol + H+ | periplasm | - | - | -
Glycerophosphodiester phosphodiesterase (Glycerophosphoglycerol) | Glycerophosphoglycerol + H2O -> Glycerol 3-phosphate + Glycerol + H+ | periplasm | 3.1.4.46 | - | -
Cardiolipin synthase (periplasmic, n-C14:0) | 2 Phosphatidylglycerol (ditetradecanoyl, n-C14:0) <-> Cardiolipin (tetratetradecanoyl, n-C14:0) + Glycerol | periplasm | - | ACHFPADA_02081 | -
Cardiolipin hydrolase (periplasm, n-C14:0) | Cardiolipin (tetratetradecanoyl, n-C14:0) + H2O -> H+ + 1,2-ditetradecanoyl-sn-glycerol 3-phosphate + Phosphatidylglycerol (ditetradecanoyl, n-C14:0) | periplasm | - | - | -
Phosphatidate phosphatase (periplasmic, n-C14:0) | H2O + 1,2-ditetradecanoyl-sn-glycerol 3-phosphate -> 1,2-Diacyl-sn-glycerol (ditetradecanoyl, n-C14:0) + Phosphate | periplasm | - | ACHFPADA_00634 | -
Cardiolipin synthase (periplasmic, n-C14:1) | 2 Phosphatidylglycerol (ditetradec-7-enoyl, n-C14:1) <-> Cardiolipin (tetratetradec-7-enoyl, n-C14:1) + Glycerol | periplasm | - | ACHFPADA_02081 | -
Cardiolipin hydrolase (periplasm, n-C14:1) | Cardiolipin (tetratetradec-7-enoyl, n-C14:1) + H2O -> H+ + 1,2-ditetradec-7-enoyl-sn-glycerol 3-phosphate + Phosphatidylglycerol (ditetradec-7-enoyl, n-C14:1) | periplasm | - | - | -
Phosphatidate phosphatase (periplasmic, n-C14:1) | H2O + 1,2-ditetradec-7-enoyl-sn-glycerol 3-phosphate -> 1,2-Diacyl-sn-glycerol (ditetradec-7-enoyl, n-C14:1) + Phosphate | periplasm | - | ACHFPADA_00634 | -
Cardiolipin synthase (periplasmic, n-C16:0) | 2 Phosphatidylglycerol (dihexadecanoyl, n-C16:0) <-> Cardiolipin (tetrahexadecanoyl, n-C16:0) + Glycerol | periplasm | - | ACHFPADA_02081 | -
Cardiolipin hydrolase (periplasm, n-C16:0) | Cardiolipin (tetrahexadecanoyl, n-C16:0) + H2O -> H+ + 1,2-dihexadecanoyl-sn-glycerol 3-phosphate + Phosphatidylglycerol (dihexadecanoyl, n-C16:0) | periplasm | - | - | -
Phosphatidate phosphatase (periplasmic, n-C16:0) | H2O + 1,2-dihexadecanoyl-sn-glycerol 3-phosphate -> 1,2-Diacyl-sn-glycerol (dihexadecanoyl, n-C16:0) + Phosphate | periplasm | 3.1.3.4 | ACHFPADA_00634 | -
Cardiolipin synthase (periplasmic, n-C16:1) | 2 Phosphatidylglycerol (dihexadec-9-enoyl, n-C16:1) <-> Cardiolipin (tetrahexadec-9-enoyl, n-C16:1) + Glycerol | periplasm | - | ACHFPADA_02081 | -
Cardiolipin hydrolase (periplasm, n-C16:1) | Cardiolipin (tetrahexadec-9-enoyl, n-C16:1) + H2O -> H+ + 1,2-dihexadec-9-enoyl-sn-glycerol 3-phosphate + Phosphatidylglycerol (dihexadec-9-enoyl, n-C16:1) | periplasm | - | - | -
Phosphatidate phosphatase (periplasmic, n-C16:1) | H2O + 1,2-dihexadec-9-enoyl-sn-glycerol 3-phosphate -> 1,2-Diacyl-sn-glycerol (dihexadec-9-enoyl, n-C16:1) + Phosphate | periplasm | - | ACHFPADA_00634 | -
Phospholipase A2 (phosphatidylglycerol, n-C16:1) (periplasm) | H2O + Phosphatidylglycerol (dihexadec-9-enoyl, n-C16:1) -> 1-Acyl-sn-glycero-3-phosphoglycerol (n-C16:1) + H+ + Hexadecenoate (n-C16:1) | periplasm | - | - | -
Lysophospholipase L1 (2-acylglycerophosphoglycerol, n-C16:1) (periplasm) | 1-Acyl-sn-glycero-3-phosphoglycerol (n-C16:1) + H2O -> Glycerophosphoglycerol + H+ + Hexadecenoate (n-C16:1) | periplasm | - | ACHFPADA_02849 | -
Cardiolipin synthase (periplasmic, n-C18:0) | 2 Phosphatidylglycerol (dioctadecanoyl, n-C18:0) <-> Cardiolipin (tetraoctadecanoyl, n-C18:0) + Glycerol | periplasm | - | ACHFPADA_02081 | -
Cardiolipin hydrolase (periplasm, n-C18:0) | Cardiolipin (tetraoctadecanoyl, n-C18:0) + H2O -> H+ + 1,2-dioctadecanoyl-sn-glycerol 3-phosphate + Phosphatidylglycerol (dioctadecanoyl, n-C18:0) | periplasm | - | - | -
Phosphatidate phosphatase (periplasmic, n-C18:0) | H2O + 1,2-dioctadecanoyl-sn-glycerol 3-phosphate -> 1,2-Diacyl-sn-glycerol (dioctadecanoyl, n-C18:0) + Phosphate | periplasm | - | ACHFPADA_00634 | -
Cardiolipin synthase (periplasmic, n-C18:1) | 2 Phosphatidylglycerol (dioctadec-11-enoyl, n-C18:1) <-> Cardiolipin (tetraoctadec-11-enoyl, n-C18:1) + Glycerol | periplasm | - | ACHFPADA_02081 | -
Cardiolipin hydrolase (periplasm, n-C18:1) | Cardiolipin (tetraoctadec-11-enoyl, n-C18:1) + H2O -> H+ + 1,2-dioctadec-11-enoyl-sn-glycerol 3-phosphate + Phosphatidylglycerol (dioctadec-11-enoyl, n-C18:1) | periplasm | - | - | -
Phosphatidate phosphatase (periplasmic, n-C18:1) | H2O + 1,2-dioctadec-11-enoyl-sn-glycerol 3-phosphate -> 1,2-Diacyl-sn-glycerol (dioctadec-11-enoyl, n-C18:1) + Phosphate | periplasm | - | ACHFPADA_00634 | -
Phosphatidylglycerol phosphate phosphatase (periplasm, n-C14:0) | H2O + Phosphatidylglycerophosphate (ditetradecanoyl, n-C14:0) -> Phosphatidylglycerol (ditetradecanoyl, n-C14:0) + Phosphate | periplasm | - | ACHFPADA_00634 | -
Phosphatidylglycerol phosphate phosphatase (periplasm, n-C14:1) | H2O + Phosphatidylglycerophosphate (ditetradec-7-enoyl, n-C14:1) -> Phosphatidylglycerol (ditetradec-7-enoyl, n-C14:1) + Phosphate | periplasm | - | ACHFPADA_00634 | -
Phosphatidylglycerol phosphate phosphatase (periplasm, n-C16:0) | H2O + Phosphatidylglycerophosphate (dihexadecanoyl, n-C16:0) -> Phosphatidylglycerol (dihexadecanoyl, n-C16:0) + Phosphate | periplasm | 3.1.3.27 | ACHFPADA_00634 | -
Phosphatidylglycerol phosphate phosphatase (periplasm, n-C16:1) | H2O + Phosphatidylglycerophosphate (dihexadec-9-enoyl, n-C16:1) -> Phosphatidylglycerol (dihexadec-9-enoyl, n-C16:1) + Phosphate | periplasm | 3.1.3.27 | ACHFPADA_00634 | -
Phosphatidylglycerol phosphate phosphatase (periplasm, n-C18:0) | H2O + Phosphatidylglycerophosphate (dioctadecanoyl, n-C18:0) -> Phosphatidylglycerol (dioctadecanoyl, n-C18:0) + Phosphate | periplasm | 3.1.3.27 | ACHFPADA_00634 | -
Phosphatidylglycerol phosphate phosphatase (periplasm, n-C18:1) | H2O + Phosphatidylglycerophosphate (dioctadec-11-enoyl, n-C18:1) -> Phosphatidylglycerol (dioctadec-11-enoyl, n-C18:1) + Phosphate | periplasm | 3.1.3.27 | ACHFPADA_00634 | -
Phospholipase A1 (phosphatidylethanolamine, n-C12:0) (periplasm) | H2O + Phosphatidylethanolamine (didodecanoyl, n-C12:0) -> 2-Acyl-sn-glycero-3-phosphoethanolamine (n-C12:0) + Dodecanoate (n-C12:0) + H+ | periplasm | - | - | -
Phospholipase A1 (phosphatidylethanolamine, n-C16:1) (periplasm) | H2O + Phosphatidylethanolamine (dihexadec-9enoyl, n-C16:1) -> 2-Acyl-sn-glycero-3-phosphoethanolamine (n-C16:1) + H+ + Hexadecenoate (n-C16:1) | periplasm | - | - | -
Phospholipase A2 (phosphatidylethanolamine, n-C14:1) (periplasm) | H2O + Phosphatidylethanolamine (ditetradec-7-enoyl, n-C14:1) -> 1-Acyl-sn-glycero-3-phosphoethanolamine (n-C14:1) + H+ + Tetradecenoate (n-C14:1) | periplasm | - | - | -
Lysophospholipase L1 (2-acylglycerophosphoethanolamine, n-C14:1) (periplasm) | 1-Acyl-sn-glycero-3-phosphoethanolamine (n-C14:1) + H2O -> Sn-Glycero-3-phosphoethanolamine + H+ + Tetradecenoate (n-C14:1) | periplasm | - | - | -
Diacylglycerol kinase (n-C14:0) | 1,2-Diacyl-sn-glycerol (ditetradecanoyl, n-C14:0) + ATP -> ADP + H+ + 1,2-ditetradecanoyl-sn-glycerol 3-phosphate | cytosol | - | - | -
CDP-diacylglycerol synthetase (n-C14:0) | CTP + H+ + 1,2-ditetradecanoyl-sn-glycerol 3-phosphate -> CDP-1,2-ditetradecanoylglycerol + Diphosphate | cytosol | 2.7.7.41 | - | -
Phosphatidate phosphatase (n-C14:0) | H2O + 1,2-ditetradecanoyl-sn-glycerol 3-phosphate -> 1,2-Diacyl-sn-glycerol (ditetradecanoyl, n-C14:0) + Phosphate | cytosol | - | ACHFPADA_00634 | -
Diacylglycerol kinase (n-C16:0) | 1,2-Diacyl-sn-glycerol (dihexadecanoyl, n-C16:0) + ATP -> ADP + H+ + 1,2-dihexadecanoyl-sn-glycerol 3-phosphate | cytosol | 2.7.1.107 | ACHFPADA_01421 or ACHFPADA_02083 | -
CDP-diacylglycerol synthetase (n-C16:0) | CTP + H+ + 1,2-dihexadecanoyl-sn-glycerol 3-phosphate -> CDP-1,2-dihexadecanoylglycerol + Diphosphate | cytosol | 2.7.7.41 | ACHFPADA_01645 | -
Phosphatidate phosphatase (n-C16:0) | H2O + 1,2-dihexadecanoyl-sn-glycerol 3-phosphate -> 1,2-Diacyl-sn-glycerol (dihexadecanoyl, n-C16:0) + Phosphate | cytosol | 3.1.3.4 | ACHFPADA_00634 | -
Diacylglycerol kinase (n-C18:0) | 1,2-Diacyl-sn-glycerol (dioctadecanoyl, n-C18:0) + ATP -> ADP + H+ + 1,2-dioctadecanoyl-sn-glycerol 3-phosphate | cytosol | - | - | -
CDP-diacylglycerol synthetase (n-C18:0) | CTP + H+ + 1,2-dioctadecanoyl-sn-glycerol 3-phosphate -> CDP-1,2-dioctadecanoylglycerol + Diphosphate | cytosol | 2.7.7.41 | - | -
Phosphatidate phosphatase (n-C18:0) | H2O + 1,2-dioctadecanoyl-sn-glycerol 3-phosphate -> 1,2-Diacyl-sn-glycerol (dioctadecanoyl, n-C18:0) + Phosphate | cytosol | - | ACHFPADA_00634 | -
Diacylglycerol kinase (n-C18:1) | 1,2-Diacyl-sn-glycerol (dioctadec-11-enoyl, n-C18:1) + ATP -> ADP + H+ + 1,2-dioctadec-11-enoyl-sn-glycerol 3-phosphate | cytosol | - | - | -
CDP-diacylglycerol synthetase (n-C18:1) | CTP + H+ + 1,2-dioctadec-11-enoyl-sn-glycerol 3-phosphate -> CDP-1,2-dioctadec-11-enoylglycerol + Diphosphate | cytosol | 2.7.7.41 | - | -
Phosphatidate phosphatase (n-C18:1) | H2O + 1,2-dioctadec-11-enoyl-sn-glycerol 3-phosphate -> 1,2-Diacyl-sn-glycerol (dioctadec-11-enoyl, n-C18:1) + Phosphate | cytosol | - | ACHFPADA_00634 | -

Genes: ACHFPADA_01361, ACHFPADA_01714, ACHFPADA_02081, ACHFPADA_01421, ACHFPADA_02083, ACHFPADA_01645, ACHFPADA_01713, ACHFPADA_00410, ACHFPADA_02995, ACHFPADA_01557, ACHFPADA_00482, ACHFPADA_02849, ACHFPADA_00634, ACHFPADA_01800

Subsystem: Glycerophospholipid metabolism